Tryptophan metabolism in Bacteroides fragilis 1 (metagenomic species pangenome msp_0010)
Subsystem of Gut microbiome atlas model msp_0010, a genome-scale metabolic model of Bacteroides fragilis 1 (metagenomic species pangenome msp_0010). It holds 13 reactions.
The model file names no subsystems; reactions are grouped by the subsystem or pathway that their identifiers have in BiGG, VMH, KEGG or MetaCyc, so a group may be only a fragment of its pathway.

reaction | equation | compartment | EC | gene rule | PMID
rxn00473: L-Tryotophan indole-lyase (deaminating) | H2O + L-Tryptophan -> NH3 + Pyruvate + indol | cytosol | 4.1.99.1 | - | -
rxn00479: L-Tryptophan:oxygen 2-oxidoreductase(decarboxylating) | O2 + L-Tryptophan -> H2O + CO2 + Indole-3-acetamide | cytosol | 1.13.12.3 | - | -
rxn02222: Indole-3-acetamide amidohydrolase | H2O + Indole-3-acetamide -> NH3 + Indoleacetate | cytosol | 3.5.1.4 | - | -
rxn02219: 3-Indoleacetonitrile aminohydrolase | 2 H2O + 3-Indoleacetonitrile <-> NH3 + Indoleacetate | cytosol | 3.5.5.1 | - | -
rxn00729: N-Formylanthranilate amidohydrolase | H2O + Formylanthranilate <-> Formate + H+ + Anthranilate | cytosol | 3.5.1.9 | - | -
rxn01437: N-Formyl-L-kynurenine amidohydrolase | H2O + N-Formylkynurenine <-> Formate + H+ + L-Kynurenine | cytosol | 3.5.1.9 | - | -
rxn03362: Aryl-formylamine amidohydrolase | H2O + 5-Hydroxy-N-formylkynurenine <-> Formate + H+ + 5-Hydroxykynurenine | cytosol | 3.5.1.9 | - | -
rxn01937: Indole-3-acetaldehyde:NAD+ oxidoreductase | H2O + NAD + Indoleacetaldehyde -> NADH + 2 H+ + Indoleacetate | cytosol | 1.2.1.3 | - | -
rxn02244: S-Adenosyl-L-homocysteine:N-acetylserotonin O-methyltransferase | S-Adenosyl-L-methionine + N-Acetylserotonin -> S-Adenosyl-homocysteine + H+ + Melatonin | cytosol | 2.1.1.4 | - | -
rxn03003: 2-Amino-3-carboxymuconate semialdehyde carboxy-lyase | 2 H+ + 2-Amino-3-carboxymuconate semialdehyde <-> CO2 + 2-Aminomuconate semialdehyde | cytosol | 4.1.1.45 | - | -
rxn03354: 5-Hydroxyindoleacetaldehyde:NAD+ oxidoreductase | H2O + NAD + 5-Hydroxyindoleacetaldehyde -> NADH + 2 H+ + 5-Hydroxyindoleacetate | cytosol | 1.2.1.3 | - | -
rxn03356: S-Adenosyl-L-methionine:N-acetylserotonin O-methyltransferase | S-Adenosyl-L-methionine + 5-Hydroxyindoleacetate -> S-Adenosyl-homocysteine + H+ + 5-Methoxyindoleacetate | cytosol | 2.1.1.4 | - | -
rxn11962: Hydorogen-peroxide:hydrogen-peroxide oxidoreductase | 4 O2 + 2 3-Hydroxyanthranilate -> 2 H2O2 + 2 O2- + Cinnavalininate | cytosol | 1.11.1.6 | - | -